sucrose degradation IV (sucrose phosphorylase) in an organism or community that the file does not name
Subsystem of MGYG000316505.gff (ParkinsonLab/ChickenGIT_modeling), a genome-scale metabolic model of an organism or community that the file does not name. It holds 9 reactions and 3 genes.

- Glucose-1-phosphate <-> D-glucose-6-phosphate in the cytosol. alpha-D-Glucose 1-phosphate 1,6-phosphomutase (EC 5.4.2.2, 2.7.5.1), encoded by MGYG000316505_46_1691_3259.
- D-glucose-6-phosphate <-> D-fructose-6-phosphate in the cytosol. D-glucose-6-phosphate aldose-ketose-isomerase (EC 5.3.1.9), encoded by MGYG000316505_4_1428_2759.
- beta-D-Glucose 6-phosphate <-> D-fructose-6-phosphate in the cytosol. beta-D-Glucose 6-phosphate ketol-isomerase (EC 5.3.1.9), encoded by MGYG000316505_4_1428_2759.
- D-glucose-6-phosphate <-> beta-D-Glucose 6-phosphate in the cytosol. alpha-D-Glucose 6-phosphate ketol-isomerase (EC 5.3.1.9), encoded by MGYG000316505_4_1428_2759.
- Glucose-1-phosphate <-> beta-D-Glucose 6-phosphate in the cytosol. alpha-D-glucose 1,6-phosphomutase (EC 5.4.2.2, 2.7.5.1), encoded by MGYG000316505_46_1691_3259.
- Ribose 1-phosphate <-> ribose-5-phosphate in the cytosol. D-Ribose 1,5-phosphomutase (EC 5.4.2.7, 2.7.5.6), encoded by MGYG000316505_46_1691_3259 or MGYG000316505_4_7591_8763.
- alpha-D-Hexose 1-phosphate <-> alpha-D-Hexose 6-phosphate in the cytosol. alpha-D-Hexose 1-phosphate 1,6-phosphomutase (EC 5.4.2.2, 2.7.5.1), encoded by MGYG000316505_46_1691_3259.
- Ribose 1-phosphate <-> alpha-D-Ribose 5-phosphate in the cytosol. D-Ribose 1,5-phosphomutase (EC 5.4.2.7, 2.7.5.6), encoded by MGYG000316505_46_1691_3259 or MGYG000316505_4_7591_8763.
- 6-O-phosphonato-alpha-D-glucopyranose <-> 6-O-phosphonato-beta-D-fructofuranose in the cytosol. alpha-D-Glucose 6-phosphate ketol-isomerase (EC 5.3.1.9), encoded by MGYG000316505_4_1428_2759.